# Sulfur cycle - Sphingomonas alpina
KEGG pathway spap01320
Organism: Sphingomonas alpina (Prokaryotes > Bacteria > Alphaproteobacteria > Sphingomonas)
Projected from a reference pathway through KEGG orthologs, so not all of it need apply to this organism.
Class: Pathway map

Sulfur is one of the six most common chemical elements CHNOPS that constitute living organisms. This map shows a biogeochemical cycle of sulfur compounds and how different microorganisms are responsible for chemical transformations under different environments including atmospheric, hydrospheric and lithospheric environments. Details of chemical reactions and responsible enzymes are shown in map00920 for Sulfur metabolism. Here chemical transformations are represented by KEGG modules, including sulfur reduction from elemental sulfur to hydrogen sulfide by sulfur-reducing bacteria and archaea, sulfide oxidation from hydrogen sulfide to elemental sulfur by sulfur-oxidizing phototrophs, sulfur oxidataion from thiosulfate to sulfate by sulfur-oxidizing chemotrophs, dissimilatory sulfate reduction by sulfate-reducing bacteria and archaea, and assimilatory sulfate reduction by both prokaryotes and eukaryotes excluding animals.

Assimilatory sulfate reduction, sulfate => H2S (module M00176, partly present):
Step 1: Sulfate => Adenylyl sulfate. ATP + Sulfate <=> Diphosphate + Adenylyl sulfate (R00529, EC 2.7.7.4). Catalysed by bifunctional enzyme CysN/CysC: cysN (H3Z74_09770); sulfate adenylyltransferase subunit 2: cysD (H3Z74_09765).
Step 2: Adenylyl sulfate => 3'-Phosphoadenylyl sulfate. ATP + Adenylyl sulfate <=> ADP + 3'-Phosphoadenylyl sulfate (R00509, EC 2.7.1.25). Catalysed by bifunctional enzyme CysN/CysC: cysN.
Step 3: 3'-Phosphoadenylyl sulfate => Sulfite. Thioredoxin + 3'-Phosphoadenylyl sulfate <=> Thioredoxin disulfide + Sulfite + Adenosine 3',5'-bisphosphate (R02021, EC 1.8.4.8). Catalysed by phosphoadenosine phosphosulfate reductase: H3Z74_05715.
Step 4: Sulfite => Hydrogen sulfide. Hydrogen sulfide + 3 NADP+ + 3 H2O <=> Sulfite + 3 NADPH + 3 H+ (R00858, EC 1.8.1.2). Catalysed by sulfite reductase (NADPH) hemoprotein beta-component: H3Z74_05725.

Further reactions:
- Hydrogen sulfide => L-Cysteine. O-Acetyl-L-serine + Hydrogen sulfide <=> L-Cysteine + Acetate (R00897, EC 2.5.1.47). Catalysed by cysteine synthase: H3Z74_04670, cysK (H3Z74_09595).

Modules complete in this genome:
- Cysteine biosynthesis, serine => cysteine (M00021)
